bin11.mdl (vicru93/Community-scale-metabolic-modelling-in-AD): Oxidative Phosphorylation
Organism: an organism or community that the file does not name
5 reactions and 6 genes.
The model file names no subsystems; reactions are grouped by the subsystem or pathway that their identifiers have in BiGG, VMH, KEGG or MetaCyc, so a group may be only a fragment of its pathway.

- FADH2 + Ubiquinone-8 -> FAD + H+ + Ubiquinol-8 in the cytosol. succinate dehyrdogenase, encoded by bin11_IDBA_re-assembly_contigs.fa_assembly.RAST.CDS.484 and bin11_IDBA_re-assembly_contigs.fa_assembly.RAST.CDS.484_mRNA.
- NADH + H+ + Menaquinone 8 -> NAD + Menaquinol 8 in the cytosol. NADH dehydrogenase (menaquinone-8 & 0 protons) (EC 1.6.5.3), encoded by bin11_IDBA_re-assembly_contigs.fa_assembly.RAST.CDS.1995_mRNA and bin11_IDBA_re-assembly_contigs.fa_assembly.RAST.CDS.1995.
- NADH + H+ + 2-Demethylmenaquinone 8 -> NAD + 2-Demethylmenaquinol 8 in the cytosol. quinone reductase (EC 1.6.5.2, 1.6.5.3), encoded by bin11_IDBA_re-assembly_contigs.fa_assembly.RAST.CDS.1995_mRNA and bin11_IDBA_re-assembly_contigs.fa_assembly.RAST.CDS.1995.
- L-Lactate + Ubiquinone-8 -> Pyruvate + Ubiquinol-8 in the cytosol. lactate oxidation (EC 1.1.2.3), encoded by bin11_IDBA_re-assembly_contigs.fa_assembly.RAST.CDS.1205 and bin11_IDBA_re-assembly_contigs.fa_assembly.RAST.CDS.1205_mRNA.
- L-Lactate + Menaquinone 8 -> Pyruvate + Menaquinol 8 in the cytosol. L-Lactate dehydrogenase (menaquinone) (EC 1.1.2.3), encoded by bin11_IDBA_re-assembly_contigs.fa_assembly.RAST.CDS.1205 and bin11_IDBA_re-assembly_contigs.fa_assembly.RAST.CDS.1205_mRNA.